E. coli iJR904 (bioasp/meneco-pp): Glycolysis / Gluconeogenesis
Organism: an organism or community that the file does not name
9 reactions.
The model file names no subsystems; reactions are grouped by the subsystem or pathway that their identifiers have in BiGG, VMH, KEGG or MetaCyc, so a group may be only a fragment of its pathway.

reaction | equation | compartment | EC | gene rule | PMID
Enolase | D-Glycerate 2-phosphate ⇌ Phosphoenolpyruvate + H2O | cytosol | 4.2.1.11 | - | -
Pyruvate kinase | ADP C10H12N5O10P2 + H+ + Phosphoenolpyruvate → Pyruvate + ATP C10H12N5O13P3 | cytosol | 2.7.1.40 | - | -
Pyruvate dehydrogenase | CoA + NAD+ + Pyruvate → CO2 + Acetyl-CoA + NADH | cytosol | 1.2.1, 1.2.1.51, 1.2.4.1 | - | -
Phosphoenolpyruvate synthase | ATP C10H12N5O13P3 + H2O + Pyruvate → Phosphoenolpyruvate + 2 H+ + Phosphate + AMP C10H12N5O7P | cytosol | 2.7.9.2 | - | -
Fructose 6-phosphate aldolase | D-Fructose 6-phosphate ⇌ Glyceraldehyde 3-phosphate + Dihydroxyacetone | cytosol | 4.1.2 | - | -
Glucose-1-phosphatase | D-Glucose 1-phosphate + H2O → glc-D + Phosphate | periplasm | 3.1.3.10 | - | -
Glucose-6-phosphate phosphatase | D-Glucose 6-phosphate + H2O → Phosphate + glc-D | cytosol | 3.1.3.58, 3.1.3.9 | - | -
1,4-alpha-glucan branching enzyme (glycogen -> bglycogen) | Glycogen C6H10O5 → Branching glycogen | cytosol | 2.4.1.18 | - | -
Phosphoglycerate mutase | D-Glycerate 2-phosphate ⇌ 3-Phospho-D-glycerate | cytosol | 5.4.2.1, 5.4.2.11, 5.4.2.12 | - | -